One subsystem of Model Exported from COBRA Toolbox (emilpaulitz/PCM), a genome-scale metabolic model of an organism or community that the file does not name: 4 reactions and 2 genes.

1. L-Aspartate:2-oxoglutarate aminotransferase, EC 2.6.1.1
   alpha-Ketoglutarate, 2-Oxoglutarate + Aspartate => Glutamate + Oxaloacetate  (chloroplast)
   Genes: ATZin9_2G23190

2. L-Aspartate:2-oxoglutarate aminotransferase (reversible), EC 2.6.1.1
   Glutamate + Oxaloacetate => alpha-Ketoglutarate, 2-Oxoglutarate + Aspartate  (chloroplast)
   Genes: ATZin9_2G23190

3. L-Aspartate:2-oxoglutarate aminotransferase, EC 2.6.1.1
   alpha-Ketoglutarate, 2-Oxoglutarate + Aspartate => Glutamate + Oxaloacetate  (chloroplast)
   Genes: ATZin9_4G39400

4. L-Aspartate:2-oxoglutarate aminotransferase (reversible), EC 2.6.1.1
   Glutamate + Oxaloacetate => alpha-Ketoglutarate, 2-Oxoglutarate + Aspartate  (chloroplast)
   Genes: ATZin9_4G39400

Subsystem: MetaCyc:L-aspartate degradation I